Retinol metabolism in Proteus mirabilis HI4320
Subsystem of Proteus_mirabilis_HI4320_SEED_model (emmamglass/reconstructor), a genome-scale metabolic model of Proteus mirabilis HI4320. It holds 4 reactions and 3 genes.
The model file names no subsystems; reactions are grouped by the subsystem or pathway that their identifiers have in BiGG, VMH, KEGG or MetaCyc, so a group may be only a fragment of its pathway.

reaction | equation | compartment | EC | gene rule | PMID
rxn01701_c0: Palmitoyl-CoA:retinol O-acyltransferase | Palmitoyl-CoA + Retinol <-> CoA + Retinol palmitate | cytosol_0 | 2.3.1.76 | fig|529507.6.peg.1722 | -
rxn06160_c0: Acyl-CoA:retinol O-acyltransferase | Retinol + Acyl-CoA <-> CoA + H+ + Retinyl ester | cytosol_0 | 2.3.1.76 | fig|529507.6.peg.1722 | -
rxn01530_c0: Retinol:NAD+ oxidoreductase | NAD + Retinol <-> NADH + H+ + Retinal | cytosol_0 | 1.1.1.1, 1.1.1.105 | fig|529507.6.peg.1434 or fig|529507.6.peg.640 | -
rxn11892_c0: Palmitoyl-CoA:retinol O-acyltransferase | Palmitoyl-CoA + 11-cis-Retinol <-> CoA + 11-cis-Retinyl palmitate | cytosol_0 | 2.3.1.76 | fig|529507.6.peg.1722 | -